Arginine and proline metabolism in an organism or community that the file does not name
Subsystem of bin_24_unicycler (gzampieri/coco_paper), a genome-scale metabolic model of an organism or community that the file does not name. It holds 20 reactions and 13 genes.
The model file names no subsystems; reactions are grouped by the subsystem or pathway that their identifiers have in BiGG, VMH, KEGG or MetaCyc, so a group may be only a fragment of its pathway.

- N2-Acetyl-L-ornithine + H2O → Acetate + Ornithine in the cytosol. Acetylornithine deacetylase (EC 3.5.1.16), encoded by bin_24_unicycler__14_22.
- Carbamoyl phosphate + Ornithine ⇌ L-Citrulline + H+ + Phosphate in the cytosol. Ornithine carbamoyltransferase (EC 2.1.3.3), encoded by bin_24_unicycler__1_41.
- H+ + Ornithine → CO2 + Putrescine in the cytosol. Ornithine Decarboxylase (EC 4.1.1.17), encoded by bin_24_unicycler__9_39.
- S-Adenosylmethioninamine + Putrescine → 5-Methylthioadenosine + H+ + Spermidine in the cytosol. Spermidine synthase (EC 2.5.1.16), encoded by bin_24_unicycler__1_227.
- 5-Methylthioadenosine + Phosphate → Adenine + 5-Methylthio-5-deoxy-D-ribose 1-phosphate in the cytosol. 5  methylthioadenosine phosphorylase (EC 2.4.2.28), encoded by bin_24_unicycler__12_18.
- 5-Methylthio-5-deoxy-D-ribose 1-phosphate ⇌ 5-Methylthio-5-deoxy-D-ribulose 1-phosphate in the cytosol. 5-methylthioribose-1-phosphate isomerase (EC 5.3.1.23), encoded by bin_24_unicycler__4_1.
- 5-Methylthio-5-deoxy-D-ribulose 1-phosphate → H2O + 2,3-diketo-5-methylthio-1-phosphopentane in the cytosol. 5-Methylthio-5-deoxy-D-ribulose 1-phosphate dehydratase (EC 4.2.1.109), no gene assigned.
- 3 H2O + 2 NAD+ + 2,3-diketo-5-methylthio-1-phosphopentane → Formate + 4 H+ + 2 NADH + Phosphate + 2-keto-4-methylthiobutyrate in the cytosol. 2,3-diketo-5-methylthio-1-phosphopentane degradation reaction, no gene assigned.
- L-Glutamate + 2-keto-4-methylthiobutyrate → 2-Oxoglutarate + L-Methionine in the cytosol. 2-keto-4-methylthiobutyrate transamination (EC 2.6.1.5, 2.6.1.57), encoded by bin_24_unicycler__1_298.
- N2-Acetyl-L-ornithine + 2-Oxoglutarate ⇌ N-Acetyl-L-glutamate 5-semialdehyde + L-Glutamate in the cytosol. Acetylornithine transaminase (EC 2.6.1.11), encoded by bin_24_unicycler__1_42.
- N-Acetyl-L-glutamate 5-semialdehyde + NADP+ + Phosphate ⇌ N-Acetyl-L-glutamyl 5-phosphate + H+ + NADPH in the cytosol. N-acetyl-g-glutamyl-phosphate reductase (EC 1.2.1.38), encoded by bin_24_unicycler__1_45.
- N-Acetyl-L-glutamate 5-semialdehyde + H2O → Acetate + L-Glutamate 5-semialdehyde in the cytosol. N-acetylornithine deacetylase, encoded by bin_24_unicycler__14_22.
- L-Glutamate 5-semialdehyde → 1-Pyrroline-5-carboxylate + H+ + H2O in the cytosol. L-glutamate 5-semialdehyde dehydratase (spontaneous), spontaneous (no gene).
- 1-Pyrroline-5-carboxylate + 2 H2O + NAD+ → L-Glutamate + H+ + NADH in the cytosol. 1-pyrroline-5-carboxylate dehydrogenase (EC 1.5.1.12), no gene assigned.
- Acetyl-CoA + L-Glutamate → N-Acetyl-L-glutamate + CoA + H+ in the cytosol. N-acetylglutamate synthase (EC 2.3.1.1), encoded by bin_24_unicycler__1_44.
- N-Acetyl-L-glutamate + ATP → N-Acetyl-L-glutamyl 5-phosphate + ADP in the cytosol. Acetylglutamate kinase (EC 2.7.2.8), encoded by bin_24_unicycler__1_43.
- 2-Oxoglutarate + Ornithine → L-Glutamate + L-Glutamate 5-semialdehyde in the cytosol. Ornithine transaminase (EC 2.6.1.13), encoded by bin_24_unicycler__1_42.
- S-Adenosyl-L-methionine + H+ → S-Adenosylmethioninamine + CO2 in the cytosol. Adenosylmethionine decarboxylase (EC 4.1.1.50), encoded by bin_24_unicycler__12_11.
- L-Arginine + H+ → Agmatine + CO2 in the cytosol. Arginine decarboxylase (EC 4.1.1.19), encoded by bin_24_unicycler__9_39.
- H2O + NADP+ + Succinic semialdehyde → 2 H+ + NADPH + Succinate in the cytosol. Succinate-semialdehyde dehydrogenase (NADP) (EC 1.2.1.79), encoded by bin_24_unicycler__8_53.